Organism: Saccharomyces cerevisiae
Category: Metabolite Pathway / Metabolic

## Summary
The biosynthesis of cardiolipin (CL) begins in the endoplasmic reticulum. Glycerone phosphate interacts with an NADPH resulting in the release of NADP and glycerol 3-phosphate. Glycerol 3-phosphate reacts with glycerol-3-phosphate O-acyltransferase resulting in the release of 1-acyl-sn-glycerol 3-phosphate (lysophosphatidic acid or LysoPA). The resulting compound reacts with an acyl-CoA via lysophosphatidate acyltransferase, resulting in the release of a phosphatidic acid (PA or 1,2-diacyl-sn-glycerol 3-phosphate). Phosphatidic acid is transported to the mitochondrial outer membrane. Once in, it gets transported into the mitochondrial inner membrane. The phosphatidic acid reacts with cytidine triphosphate through a phosphatidate cytidyltransferase resulting in the release of a CDP-diacylglycerol (CDP-DG). The resulting compound reacts with a glycerol 3-phosphate through a CDP-diacylglycerol-glycerol-3-phosphate 3-phosphatidyltransferase resulting in the release of cytidine monophosphate and phosphatidylglycerophosphate (PGP). PGP reacts with phosphatidylglycerophosphatase GEP4 resulting in the release of phosphatidylglycerol (PG). PG reacts with a CDP-DG through a cardiolipin synthase resulting in the release of CL and cytidine monophosphate. Cardiolipin remodelling begins with the removal of an acyl chain to form 1-monolysocardiolipin (1-MLCL) via the lipase Cld1p. This is followed by the enzyme Taz1p transferring an acyl chain from a phospholipid (e.g. phosphatidylcholine) to reform cardiolipin.

## Steps
1. Hydrogen Ion + Glycerone phosphate + NADPH => NADP + Glycerol 3-phosphate
2. (2E)-Hexadecenoyl-CoA + Glycerol 3-phosphate => Coenzyme A + 1-palmitoylglycerol 3-phosphate; enzyme: Glycerol-3-phosphate O-acyltransferase (GPT2, SCT1)
3. Palmityl-CoA + 1-palmitoylglycerol 3-phosphate => Coenzyme A + PA(14:1(11Z)/15:0); enzyme: oleoyl-CoA: lysophosphatidate acyltransferase (LOA1, ALE1, TGL4, SLC1, TGL5)
4. Transport: PA(14:1(11Z)/15:0) [Mitochondrial Outer Membrane] => PA(14:1(11Z)/15:0) [Inner Membrane]; transporter: Ups1/Mdm35p heterodimer (UPS1, MDM35)
5. Transport: PA(14:1(11Z)/15:0) [Endoplasmic Reticulum] => PA(14:1(11Z)/15:0) [Mitochondrial Outer Membrane]; transporter: ERMES COMPLEX (MMM1, MDM12, MDM10, MDM34)
6. Cytidine triphosphate + Hydrogen Ion + PA(14:1(11Z)/15:0) => CDP-DG(14:1(11Z)/15:0) + Pyrophosphate; enzyme: Phosphatidate cytidylyltransferase (CDS1, TAM41); EC 2.7.7.41
7. CDP-DG(14:1(11Z)/15:0) + Glycerol 3-phosphate => Cytidine monophosphate + PGP(16:0/16:0) + Hydrogen Ion; enzyme: CDP-diacylglycerol--glycerol-3-phosphate 3-phosphatidyltransferase (PGS1); EC 2.7.8.5
8. Water + PGP(16:0/16:0) => PG(16:0/16:0) + Phosphate; enzyme: Phosphatidylglycerophosphatase GEP4, mitochondrial (GEP4); EC 3.1.3.27
9. PG(16:0/16:0) + CDP-DG(15:0/22:0) => Cytidine monophosphate + CL(14:1(11Z)/15:0/15:0/22:0) + Hydrogen Ion; enzyme: Cardiolipin synthase (CMP-forming) (CRD1); EC 2.7.8.41
10. CL(14:1(11Z)/15:0/15:0/22:0) => CL(14:1(11Z)/15:0/15:0/22:0) (the change is not specified)
11. CL(14:1(11Z)/15:0/15:0/22:0) => 1-MLCL(0:0/15:0/15:0/22:0); enzyme: lipase Cldp1 (CENPK1137D_3078)
12. 1-MLCL(0:0/15:0/15:0/22:0) => 2-MLCL(15:0/15:0/22:0/0:0)
13. 2-MLCL(15:0/15:0/22:0/0:0) => 2-MLCL(15:0/15:0/22:0/0:0) (the change is not specified)
14. 2-MLCL(15:0/15:0/22:0/0:0) => CL(14:1(11Z)/15:0/15:0/22:0); enzyme: transacylase Taz1p (CENPK1137D_1833)

## Proteins
Glycerol-3-phosphate O-acyltransferase 2 (GPT2, P36148); Glycerol-3-phosphate O-acyltransferase 1 (SCT1, P32784); acyl-CoA:lyso-phospholipid acyltransferase (ALE1, Q08548); Probable 1-acyl-sn-glycerol-3-phosphate acyltransferase (SLC1, P33333); Lipase 4 (TGL4, P36165); Lysophosphatidic acid:oleoyl-CoA acyltransferase 1 (LOA1, Q06508); Lipase 5 (TGL5, Q12043); CDP-diacylglycerol--glycerol-3-phosphate 3-phosphatidyltransferase (PGS1, P25578); Phosphatidate cytidylyltransferase, mitochondrial (TAM41, P53230); Phosphatidylglycerophosphatase GEP4, mitochondrial (GEP4, P38812); Protein UPS1, mitochondrial (UPS1, Q05776); Mitochondrial distribution and morphology protein 34 (MDM34, P53083); Phosphatidate cytidylyltransferase (CDS1, P38221); Mitochondrial distribution and morphology protein 35 (MDM35, O60200); Maintenance of mitochondrial morphology protein 1 (MMM1, P41800); Mitochondrial distribution and morphology protein 10 (MDM10, P18409); Mitochondrial distribution and morphology protein 12 (MDM12, Q92328); Cardiolipin synthase (CMP-forming) (CRD1, Q07560); lipase Cldp1 (CENPK1137D_3078, N1P9W4); transacylase Taz1p (CENPK1137D_1833, N1NWI7)

## Metabolites
(2E)-Hexadecenoyl-CoA; 1-MLCL(0:0/15:0/15:0/22:0); 1-palmitoylglycerol 3-phosphate; 2-MLCL(15:0/15:0/22:0/0:0); CDP-DG(14:1(11Z)/15:0); CDP-DG(15:0/22:0); CL(14:1(11Z)/15:0/15:0/22:0); Coenzyme A; Cytidine monophosphate; Cytidine triphosphate; Glycerol 3-phosphate; Glycerone phosphate; Hydrogen Ion; NADP; NADPH; PA(14:1(11Z)/15:0); PG(16:0/16:0); PGP(16:0/16:0); Palmityl-CoA; Phosphate; Pyrophosphate; Water

## References
PMID 8196651, PMID 7961476, PMID 15210723, PMID 7476212, PMID 8789261, PMID 9169874, PMID 11544256, PMID 8196765, PMID 24374639, PMID 7608137, PMID 1332308, PMID 8972579, PMID 8203164

Pathway: Cardiolipin Biosynthesis CL(14:1(11Z)/15:0/15:0/22:0) (SMP0008836, PW009694)